Organism: Saccharomyces cerevisiae
Category: Metabolic

Summary
The biosynthesis of cardiolipin (CL) begins in the endoplasmic reticulum. Glycerone phosphate interacts with an NADPH resulting in the release of NADP and glycerol 3-phosphate. Glycerol 3-phosphate reacts with glycerol-3-phosphate O-acyltransferase resulting in the release of 1-acyl-sn-glycerol 3-phosphate (lysophosphatidic acid or LysoPA). The resulting compound reacts with an acyl-CoA via lysophosphatidate acyltransferase, resulting in the release of a phosphatidic acid (PA or 1,2-diacyl-sn-glycerol 3-phosphate). Phosphatidic acid is transported to the mitochondrial outer membrane. Once in, it gets transported into the mitochondrial inner membrane. The phosphatidic acid reacts with cytidine triphosphate through a phosphatidate cytidyltransferase resulting in the release of a CDP-diacylglycerol (CDP-DG). The resulting compound reacts with a glycerol 3-phosphate through a CDP-diacylglycerol-glycerol-3-phosphate 3-phosphatidyltransferase resulting in the release of cytidine monophosphate and phosphatidylglycerophosphate (PGP). PGP reacts with phosphatidylglycerophosphatase GEP4 resulting in the release of phosphatidylglycerol (PG). PG reacts with a CDP-DG through a cardiolipin synthase resulting in the release of CL and cytidine monophosphate. Cardiolipin remodelling begins with the removal of an acyl chain to form 1-monolysocardiolipin (1-MLCL) via the lipase Cld1p. This is followed by the enzyme Taz1p transferring an acyl chain from a phospholipid (e.g. phosphatidylcholine) to reform cardiolipin.

Proteins
Glycerol-3-phosphate O-acyltransferase 2 (GPT2, P36148); Glycerol-3-phosphate O-acyltransferase 1 (SCT1, P32784); acyl-CoA:lyso-phospholipid acyltransferase (ALE1, Q08548); Probable 1-acyl-sn-glycerol-3-phosphate acyltransferase (SLC1, P33333); Lipase 4 (TGL4, P36165); Lysophosphatidic acid:oleoyl-CoA acyltransferase 1 (LOA1, Q06508); Lipase 5 (TGL5, Q12043); CDP-diacylglycerol--glycerol-3-phosphate 3-phosphatidyltransferase (PGS1, P25578); Phosphatidate cytidylyltransferase, mitochondrial (TAM41, P53230); Phosphatidylglycerophosphatase GEP4, mitochondrial (GEP4, P38812); Protein UPS1, mitochondrial (UPS1, Q05776); Mitochondrial distribution and morphology protein 34 (MDM34, P53083); Phosphatidate cytidylyltransferase (CDS1, P38221); Mitochondrial distribution and morphology protein 35 (MDM35, O60200); Maintenance of mitochondrial morphology protein 1 (MMM1, P41800); Mitochondrial distribution and morphology protein 10 (MDM10, P18409); Mitochondrial distribution and morphology protein 12 (MDM12, Q92328); Cardiolipin synthase (CMP-forming) (CRD1, Q07560); lipase Cldp1 (CENPK1137D_3078, N1P9W4); transacylase Taz1p (CENPK1137D_1833, N1NWI7)

Metabolites
(2E)-Hexadecenoyl-CoA; 1-MLCL(0:0/10:0/20:0/20:0); 1-palmitoylglycerol 3-phosphate; 2-MLCL(10:0/20:0/20:0/0:0); CDP-DG(10:0/20:0); CDP-DG(20:0/20:1(11Z)); CL(10:0/20:0/20:0/20:1(11Z)); Coenzyme A; Cytidine monophosphate; Cytidine triphosphate; Glycerol 3-phosphate; Glycerone phosphate; Hydrogen Ion; NADP; NADPH; PA(10:0/20:0); PG(10:0/20:0); PGP(10:0/20:0); Palmityl-CoA; Phosphate; Pyrophosphate; Water

Reactions
1. Hydrogen Ion + Glycerone phosphate + NADPH => NADP + Glycerol 3-phosphate
2. (2E)-Hexadecenoyl-CoA + Glycerol 3-phosphate => Coenzyme A + 1-palmitoylglycerol 3-phosphate; enzyme: Glycerol-3-phosphate O-acyltransferase (GPT2, SCT1)
3. Palmityl-CoA + 1-palmitoylglycerol 3-phosphate => Coenzyme A + PA(10:0/20:0); enzyme: oleoyl-CoA: lysophosphatidate acyltransferase (LOA1, ALE1, TGL4, SLC1, TGL5)
4. Transport: PA(10:0/20:0) [Mitochondrial Outer Membrane] => PA(10:0/20:0) [Inner Membrane]; transporter: Ups1/Mdm35p heterodimer (UPS1, MDM35)
5. Transport: PA(10:0/20:0) [Endoplasmic Reticulum] => PA(10:0/20:0) [Mitochondrial Outer Membrane]; transporter: ERMES COMPLEX (MMM1, MDM12, MDM10, MDM34)
6. Cytidine triphosphate + Hydrogen Ion + PA(10:0/20:0) => CDP-DG(10:0/20:0) + Pyrophosphate; enzyme: Phosphatidate cytidylyltransferase (CDS1, TAM41); EC 2.7.7.41
7. CDP-DG(10:0/20:0) + Glycerol 3-phosphate => Cytidine monophosphate + Hydrogen Ion + PGP(10:0/20:0); enzyme: CDP-diacylglycerol--glycerol-3-phosphate 3-phosphatidyltransferase (PGS1); EC 2.7.8.5
8. Water + PGP(10:0/20:0) => PG(10:0/20:0) + Phosphate; enzyme: Phosphatidylglycerophosphatase GEP4, mitochondrial (GEP4); EC 3.1.3.27
9. CDP-DG(20:0/20:1(11Z)) + PG(10:0/20:0) => Cytidine monophosphate + Hydrogen Ion + CL(10:0/20:0/20:0/20:1(11Z)); enzyme: Cardiolipin synthase (CMP-forming) (CRD1); EC 2.7.8.41
10. CL(10:0/20:0/20:0/20:1(11Z)) => CL(10:0/20:0/20:0/20:1(11Z)) (the change is not specified)
11. CL(10:0/20:0/20:0/20:1(11Z)) => 1-MLCL(0:0/10:0/20:0/20:0); enzyme: lipase Cldp1 (CENPK1137D_3078)
12. 1-MLCL(0:0/10:0/20:0/20:0) => 2-MLCL(10:0/20:0/20:0/0:0)
13. 2-MLCL(10:0/20:0/20:0/0:0) => 2-MLCL(10:0/20:0/20:0/0:0) (the change is not specified)
14. 2-MLCL(10:0/20:0/20:0/0:0) => CL(10:0/20:0/20:0/20:1(11Z)); enzyme: transacylase Taz1p (CENPK1137D_1833)

Pathway: Cardiolipin Biosynthesis CL(10:0/20:0/20:0/20:1(11Z)) (SMP0005014, PW005812)